A KEGG organism pathway
Organism: Bacillus sp. KICET-3 (Prokaryotes > Bacteria > Bacilli > Bacillus)
Derived from the reference map by orthology, which does not show that the pathway is active here.
Only part of this genome's gene assignments is listed here.

[Reaction sequence 1 (genes listed for only part of it)]
Step 1: Glycine + Lipoylprotein => [Protein]-S8-aminomethyldihydrolipoyllysine + CO2. Reaction R03425.
Step 2: [Protein]-S8-aminomethyldihydrolipoyllysine + Tetrahydrofolate <=> Dihydrolipoylprotein + 5,10-Methylenetetrahydrofolate + Ammonia (R04125, EC 2.1.2.10). Catalysed by glycine cleavage system T protein (aminomethyltransferase): gcvT (R5H20_14940).
Step 3: Dihydrolipoylprotein => Lipoylprotein. Dihydrolipoylprotein + NAD+ <=> Lipoylprotein + NADH + H+ (R03815, EC 1.8.1.4). Catalysed by dihydrolipoyl dehydrogenase: lpdA (R5H20_08430), lpdA (R5H20_14695).
Step 4: From the substrate of step 2: Glycine + Tetrahydrofolate => Ammonia + 5,10-Methylenetetrahydrofolate. Glycine + Tetrahydrofolate + NAD+ <=> 5,10-Methylenetetrahydrofolate + Ammonia + CO2 + NADH + H+ (R01221, EC 1.4.1.27). Catalysed by dihydrolipoyl dehydrogenase: lpdA; glycine cleavage system T protein (aminomethyltransferase): gcvT.

[Further reactions]
  4-Phospho-L-aspartate => L-Aspartate 4-semialdehyde. L-Aspartate 4-semialdehyde + Orthophosphate + NADP+ <=> 4-Phospho-L-aspartate + NADPH + H+ (R02291, EC 1.2.1.11). Catalysed by aspartate-semialdehyde dehydrogenase: asd (R5H20_09530).
  L-Serine => Pyruvate. L-Serine <=> Pyruvate + Ammonia (R00220, EC 4.3.1.19). Catalysed by threonine dehydratase: ilvA (R5H20_13320).
  L-Threonine => 2-Oxobutanoate. L-Threonine <=> 2-Oxobutanoate + Ammonia (R00996, EC 4.3.1.19). Catalysed by threonine dehydratase: ilvA.

The pathway described above: Glycine, serine and threonine metabolism - Bacillus sp. KICET-3
KEGG pathway bakc00260
Class: Metabolism > Amino acid metabolism
